AGORA2 Bacillus altitudinis S 1, a genome-scale metabolic model of Bacillus altitudinis S 1: subsystems with one or two reactions

Polycyclic aromatic hydrocarbon degradation
- 1-Hydroxy-2-naphthoate + 2 proton + Nicotinamide adenine dinucleotide - reduced + O2 -> 1,2-Naphthalenediol + Carbon dioxide + Water + Nicotinamide adenine dinucleotide in the cytosol. Salicylate hydroxylase (EC 1.14.13.1), encoded by Bacillus_altitudinis_S_1__.RAST.CDS.586.
- proton + Nicotinamide adenine dinucleotide - reduced + O2 + Salicylic acid, o-Hydroxybenzoic acid -> Catechol + Carbon dioxide + Water + Nicotinamide adenine dinucleotide in the cytosol. salicylate,NADH:oxygen oxidoreductase (1-hydroxylating, decarboxylating) (EC 1.14.13.1), encoded by Bacillus_altitudinis_S_1__.RAST.CDS.586.

Benzoate degradation
- 2-Hydroxymuconate <-> 4-Oxalocrotonate in the cytosol. 4-oxalocrotonate tautomerase (EC 5.3.2.6), encoded by Bacillus_altitudinis_S_1__.RAST.CDS.746.

Carbon fixation pathways in prokaryotes
- 3-hydroxypropanoyl-CoA(4-) <-> Water + acryloyl-CoA(4-) in the cytosol. 3-Hydroxypropionyl-CoA hydro-lyase, encoded by Bacillus_altitudinis_S_1__.RAST.CDS.3455 or Bacillus_altitudinis_S_1__.RAST.CDS.3179 or Bacillus_altitudinis_S_1__.RAST.CDS.3580.

Aminobenzoate degradation
- 4-nitrophenyl phosphate(2-) + Water -> proton + hydrogenphosphate + 4-Hydroxynitrobenzene, p-Nitrophenol in the cytosol. 4-Nitrophenyl phosphate phosphohydrolase (EC 3.1.3.1, 3.1.3.2, 3.1.3.41), encoded by Bacillus_altitudinis_S_1__.RAST.CDS.2541.
- Benzamide + Water -> benzoate + Ammonium in the cytosol. Acylamide aminohydrolase (EC 3.5.1.4), encoded by Bacillus_altitudinis_S_1__.RAST.CDS.2750.

Methane metabolism
- formaldehyde + D-ribulose 5-phosphate(2-) <-> D-arabino-6-Phospho-hex-3-ulose in the cytosol. D-arabino-3-Hexulose 6-phosphate formaldehyde-lyase (EC 4.1.2.43), encoded by Bacillus_altitudinis_S_1__.RAST.CDS.2141.
- D-arabino-6-Phospho-hex-3-ulose <-> D-Fructose 6-phosphate in the cytosol. 6-phospho-3-hexuloisomerase (EC 5.3.1.27), encoded by Bacillus_altitudinis_S_1__.RAST.CDS.2142.

Oxidative phosphorylation
- 4 proton [cytosol] + 0.5 O2 [cytosol] + Ubiquinol-8 [cytosol] -> Water [cytosol] + 4 proton [extracellular space] + Ubiquinone-8 [cytosol]. Cytochrome Cbb3 oxidase (Ubiquinol) (EC 1.10.3.10), encoded by 1076692.3.1455_5.peg or 1076692.3.1456_6.peg or 1076692.3.1457_7.peg or 1076692.3.1458_8.peg.
- Water + Diphosphate -> proton + 2 hydrogenphosphate in the cytosol. Inorganic Diphosphatase (EC 3.6.1.1), encoded by Bacillus_altitudinis_S_1__.RAST.CDS.1424.

Nucleotide sugar metabolism
- dTTP + D-Glucose 1-phosphate + proton -> dTDP-glucose(2-) + Diphosphate in the cytosol. Glucose-1-Phosphate Thymidylyltransferase (EC 2.7.7.24), encoded by Bacillus_altitudinis_S_1__.RAST.CDS.697.
- dTDP-glucose(2-) -> dTDP-4-dehydro-6-deoxy-alpha-D-glucose(2-) + Water in the cytosol. DTDPglucose 4, 6-Dehydratase (EC 4.2.1.46), encoded by Bacillus_altitudinis_S_1__.RAST.CDS.698.

Heparan sulfate degradation
- Water + Lactulose -> D-Fructose + D-Galactose in the cytosol. B-galactosidase (Lactulose), encoded by 1076692.3.2888_16.peg.

tRNA Charging
- L-Glutamyl-tRNA(Glu) + proton + Nicotinamide adenine dinucleotide phosphate - reduced -> L-Glutamate 1-semialdehyde + Nicotinamide adenine dinucleotide phosphate + tRNA (Glu) in the cytosol. glutamyl-tRNA reductase (EC 1.2.1.70), encoded by Bacillus_altitudinis_S_1__.RAST.CDS.3566.
- ATP + L-glutamate + tRNA (Glu) -> AMP + L-Glutamyl-tRNA(Glu) + Diphosphate in the cytosol. Glutamyl-tRNA synthetase (EC 6.1.1.17), encoded by Bacillus_altitudinis_S_1__.RAST.CDS.2083.

Lipopolysaccharide biosynthesis
- D-Glycero-D-manno-heptose 1,7-bisphosphate + Water -> D-Glycero-D-manno-heptose 1-phosphate + hydrogenphosphate in the cytosol. D-glycero-D-manno-heptose 1,7-bisphosphate phosphatase (EC 3.1.3.82, 3.1.3.83), encoded by Bacillus_altitudinis_S_1__.RAST.CDS.3256.
- dTDP-4-dehydro-6-deoxy-L-mannose(2-) + proton + Nicotinamide adenine dinucleotide phosphate - reduced <-> dTDP-L-rhamnose + Nicotinamide adenine dinucleotide phosphate in the cytosol. dTDP-4-dehydrorhamnose reductase, reversible (EC 1.1.1.133), encoded by Bacillus_altitudinis_S_1__.RAST.CDS.699 or Bacillus_altitudinis_S_1__.RAST.CDS.700.

Miscellaneous
- Carbon dioxide + Water <-> proton + Bicarbonate in the cytosol. Carboxylic Acid Dissociation (EC 4.2.1.1), encoded by Bacillus_altitudinis_S_1__.RAST.CDS.2306 or Bacillus_altitudinis_S_1__.RAST.CDS.1315.

Selenoamino acid metabolism
- Water + selenomethionine <-> 2-Oxobutanoate + Methaneselenol + Ammonium in the cytosol. Cystathionine Gamma-Lyase (EC 4.4.1.1), encoded by 1076692.3.25.peg.

Squalene and cholesterol synthesis
- Isopentenyl diphosphate <-> Dimethylallyl diphosphate in the cytosol. Isopentenyl-Diphosphate D-Isomerase (EC 5.3.3.2), encoded by Bacillus_altitudinis_S_1__.RAST.CDS.3333.

Lipoate metabolism
- ATP + Lipoate <-> lipoyl-AMP(1-) + Diphosphate in the cytosol. RE1944 (EC 2.3.1.65), encoded by Bacillus_altitudinis_S_1__.RAST.CDS.2900.

Biosynthesis of siderophore group nonribosomal peptides
- Isochorismate -> Pyruvate + Salicylic acid, o-Hydroxybenzoic acid in the cytosol. Isochorismate pyruvate-lyase (salicylate-forming) (EC 4.1.99.-), encoded by Bacillus_altitudinis_S_1__.RAST.CDS.3075.

Zeatin biosynthesis
- 2-[(2R,5Z)-2-Carboxy-4-methylthiazol-5(2H)-ylidene]ethyl phosphate <-> 4-Methyl-5-[2-(phosphonooxy)ethyl]-1,3-thiazole-2-carboxylate in the cytosol. Thiazole tautomerase (TenI), encoded by 1076692.3.201_3.peg.